Pathway: Biosynthesis of secondary metabolites - Sorghum bicolor (sorghum) (part 4 of 5)
KEGG pathway sbi01110
Organism: Sorghum bicolor (sorghum) (Eukaryotes > Plants > Monocots > Grass family)
Genes are placed on KEGG's reference pathway by orthology. The organism may not use every step.

[Further reactions]
(E,E)-Geranyllinalool <=> (E,E)-4,8,12-Trimethyltrideca-1,3,7,11-tetraene. (E,E)-Geranyllinalool + [Reduced NADPH---hemoprotein reductase] + Oxygen <=> (E,E)-4,8,12-Trimethyltrideca-1,3,7,11-tetraene + But-3-en-2-one + [Oxidized NADPH---hemoprotein reductase] + 2 H2O (R10562, EC 1.14.14.58). Catalysed by trimethyltridecatetraene/dimethylnonatriene synthase: 8081144.
ent-7alpha-Hydroxykaur-16-en-19-oic acid <=> 6beta,7beta-Dihydroxykaurenoic acid. ent-7alpha-Hydroxykaur-16-en-19-oic acid + [Reduced NADPH---hemoprotein reductase] + Oxygen <=> 6beta,7beta-Dihydroxykaurenoic acid + [Oxidized NADPH---hemoprotein reductase] + H2O (R06296, EC 1.14.14.107). Catalysed by ent-kaurenoic acid monooxygenase: 8067910.
all-trans-Neurosporene <=> beta-Zeacarotene (R04801, EC 5.5.1.19). Catalysed by lycopene beta-cyclase: 8077659.
Dimethylallyl diphosphate <=> tRNA containing 6-isopentenyladenosine. Dimethylallyl diphosphate + tRNA adenine <=> Diphosphate + tRNA containing 6-isopentenyladenosine (R01122, EC 2.5.1.75). Catalysed by tRNA dimethylallyltransferase: 8069242, 8074406, 8078046.
cis-Zeatin <=> O-beta-D-Glucopyranosyl-cis-zeatin. UDP-glucose + cis-Zeatin <=> UDP + O-beta-D-Glucopyranosyl-cis-zeatin (R07260, EC 2.4.1.215). Catalysed by cis-zeatin O-glucosyltransferase: 8055981, 8055982, 8056586, 8056587, 8056588, 8063778, 8070938, 8072258.
Dimethylallyl diphosphate <=> N6-(delta2-Isopentenyl)-adenosine 5'-monophosphate. Dimethylallyl diphosphate + AMP <=> Diphosphate + N6-(delta2-Isopentenyl)-adenosine 5'-monophosphate (R04038, EC 2.5.1.27). Catalysed by adenylate dimethylallyltransferase (cytokinin synthase): 8057086, 8068035, 8072042, 8074559, 8075359, 8078433.
N6-(delta2-Isopentenyl)-adenosine 5'-monophosphate <=> trans-Zeatin riboside monophosphate. N6-(delta2-Isopentenyl)-adenosine 5'-monophosphate + [Reduced NADPH---hemoprotein reductase] + Oxygen <=> trans-Zeatin riboside monophosphate + [Oxidized NADPH---hemoprotein reductase] + H2O (R08055). Catalysed by cytokinin trans-hydroxylase: 8059663, 8075646.
Dihydrozeatin <=> Dihydrozeatin-O-glucoside. Dihydrozeatin + UDP-glucose <=> Dihydrozeatin-O-glucoside + UDP (R08076, EC 2.4.1.-). Catalysed by UDP-glucosyltransferase 73C: 8056539, 8065512, 8068316, 8070759, 8071663, 8072714, 8078795.
N6-(Delta2-Isopentenyl)-adenine <=> Adenine. N6-(Delta2-Isopentenyl)-adenine + H2O + Acceptor <=> Adenine + 3-Methyl-2-butenal + Reduced acceptor (R05708, EC 1.5.99.12). Catalysed by cytokinin dehydrogenase: 8056020, 8067400, 8076815, 8078740, 8079302, 8080651, 8081320, 8081535, 8085530, 8085531, 8085661.
Dimethylallyl diphosphate <=> Isopentenyladenosine-5'-triphosphate. Dimethylallyl diphosphate + ATP <=> Isopentenyladenosine-5'-triphosphate + Diphosphate (R08051, EC 2.5.1.112). Catalysed by adenylate dimethylallyltransferase (cytokinin synthase): 8057086, 8068035, 8072042, 8074559, 8075359, 8078433.
Isopentenyladenosine-5'-triphosphate <=> trans-Zeatin riboside triphosphate. Isopentenyladenosine-5'-triphosphate + [Reduced NADPH---hemoprotein reductase] + Oxygen <=> trans-Zeatin riboside triphosphate + [Oxidized NADPH---hemoprotein reductase] + H2O (R08053). Catalysed by cytokinin trans-hydroxylase: 8059663, 8075646.
Dimethylallyl diphosphate <=> 1-Hydroxy-2-methyl-2-butenyl 4-diphosphate. Dimethylallyl diphosphate + 2 Oxidized ferredoxin + H2O <=> 1-Hydroxy-2-methyl-2-butenyl 4-diphosphate + 2 Reduced ferredoxin + 2 H+ (R08210, EC 1.17.7.4). Catalysed by 4-hydroxy-3-methylbut-2-en-1-yl diphosphate reductase: 8059949.
Menaquinone <=> Menaquinol. Menaquinone + H+ + NADH <=> Menaquinol + NAD+ (R02964, EC 1.6.5.2). Catalysed by NAD(P)H dehydrogenase (quinone): 110430606, 110431859, 110433905, 8054503, 8064219, 8072601.
Phylloquinol <=> Phylloquinone. Phylloquinone + NADH + H+ <=> Phylloquinol + NAD+ (R03816, EC 1.6.5.2). Catalysed by NAD(P)H dehydrogenase (quinone): 110430606, 110431859, 110433905, 8054503, 8064219, 8072601.
L-Glutamate <=> 2-Oxoglutarate. 2 L-Glutamate + NAD+ <=> L-Glutamine + 2-Oxoglutarate + NADH + H+ (R00093, EC 1.4.1.14). Catalysed by glutamate synthase (NADH): 8068026.
2-Oxoglutarate <=> Succinyl-CoA. 2-Oxoglutarate + CoA + NAD+ <=> Succinyl-CoA + CO2 + NADH + H+ (R08549, EC 1.2.1.105). Catalysed by 2-oxoglutarate dehydrogenase E1 component: 8070830, 8070970; dihydrolipoyl dehydrogenase: 110433993, 8071187, 8071199, 8086307; 2-oxoglutarate dehydrogenase E2 component (dihydrolipoamide succinyltransferase): 110437027.
L-Glutamate <=> L-Glutamyl 5-phosphate. ATP + L-Glutamate <=> ADP + L-Glutamyl 5-phosphate (R00239, EC 2.7.2.11). Catalysed by delta-1-pyrroline-5-carboxylate synthetase: 110430201, 110433516.
L-Glutamate <=> N-Acetyl-L-glutamate. Acetyl-CoA + L-Glutamate <=> CoA + N-Acetyl-L-glutamate (R00259, EC 2.3.1.1). Catalysed by glutamate N-acetyltransferase / amino-acid N-acetyltransferase: 8081475; amino-acid N-acetyltransferase: 8066237, 8078969.
N-Acetyl-L-glutamate <=> N-Acetyl-L-glutamate 5-phosphate. ATP + N-Acetyl-L-glutamate <=> ADP + N-Acetyl-L-glutamate 5-phosphate (R02649, EC 2.7.2.8). Catalysed by acetylglutamate kinase: 8076236, 8083366.
Uroporphyrinogen I <=> Coproporphyrinogen I. Uroporphyrinogen I <=> Coproporphyrinogen I + 4 CO2 (R04972, EC 4.1.1.37). Catalysed by uroporphyrinogen decarboxylase: 8054902, 8082327.
Coproporphyrinogen III <=> Coproporphyrin III. Coproporphyrinogen III + 3 Oxygen <=> Coproporphyrin III + 3 Hydrogen peroxide (R04178, EC 1.3.3.15). Catalysed by protoporphyrinogen/coproporphyrinogen III oxidase: 8073702, 8078135.
Protoporphyrin <=> Magnesium protoporphyrin. ATP + Protoporphyrin + Magnesium cation + H2O <=> ADP + Orthophosphate + Magnesium protoporphyrin + 2 H+ (R03877, EC 6.6.1.1). Catalysed by magnesium chelatase subunit H: 8085857; magnesium chelatase subunit D: 8057398; magnesium chelatase subunit I: 8079870.
Magnesium protoporphyrin <=> Magnesium protoporphyrin monomethyl ester. S-Adenosyl-L-methionine + Magnesium protoporphyrin <=> S-Adenosyl-L-homocysteine + Magnesium protoporphyrin monomethyl ester (R04237, EC 2.1.1.11). Catalysed by magnesium-protoporphyrin O-methyltransferase: 8069064.
Magnesium protoporphyrin monomethyl ester <=> 13(1)-Hydroxy-magnesium-protoporphyrin IX 13-monomethyl ester. Magnesium protoporphyrin monomethyl ester + NADPH + H+ + Oxygen <=> 13(1)-Hydroxy-magnesium-protoporphyrin IX 13-monomethyl ester + NADP+ + H2O (R06265, EC 1.14.13.81). Catalysed by magnesium-protoporphyrin IX monomethyl ester (oxidative) cyclase: 8074544.
13(1)-Hydroxy-magnesium-protoporphyrin IX 13-monomethyl ester <=> 13(1)-Oxo-magnesium-protoporphyrin IX 13-monomethyl ester. 13(1)-Hydroxy-magnesium-protoporphyrin IX 13-monomethyl ester + NADPH + H+ + Oxygen <=> 13(1)-Oxo-magnesium-protoporphyrin IX 13-monomethyl ester + NADP+ + 2 H2O (R06266, EC 1.14.13.81). Catalysed by magnesium-protoporphyrin IX monomethyl ester (oxidative) cyclase: 8074544.
13(1)-Oxo-magnesium-protoporphyrin IX 13-monomethyl ester <=> Divinylprotochlorophyllide. 13(1)-Oxo-magnesium-protoporphyrin IX 13-monomethyl ester + NADPH + H+ + Oxygen <=> Divinylprotochlorophyllide + NADP+ + 2 H2O (R06267, EC 1.14.13.81). Catalysed by magnesium-protoporphyrin IX monomethyl ester (oxidative) cyclase: 8074544.
Heme <=> Heme O. Heme + H2O + trans,trans-Farnesyl diphosphate <=> Heme O + Diphosphate (R07411, EC 2.5.1.141). Catalysed by heme o synthase: 8082120.
Heme O <=> Heme A. Heme O + H2O + 2 Acceptor <=> Heme A + 2 Reduced acceptor (R07412, EC 1.17.99.9). Catalysed by heme a synthase: 8055225.
Heme <=> Biliverdin. Heme + 6 Reduced ferredoxin + 3 Oxygen + 6 H+ <=> Biliverdin + Fe2+ + CO + 6 Oxidized ferredoxin + 3 H2O (R11579, EC 1.14.15.20). Catalysed by heme oxygenase (biliverdin-producing, ferredoxin): 8065066, 8065071.
3-Phospho-D-glycerate <=> 3-Phospho-D-glyceroyl phosphate. ATP + 3-Phospho-D-glycerate <=> ADP + 3-Phospho-D-glyceroyl phosphate (R01512, EC 2.7.2.3). Catalysed by phosphoglycerate kinase: 110431217, 110435132, 8055248, 8077052, 8082961.
3-Phospho-D-glycerate <=> 3-Phosphonooxypyruvate. 3-Phospho-D-glycerate + NAD+ <=> 3-Phosphonooxypyruvate + NADH + H+ (R01513, EC 1.1.1.95). Catalysed by D-3-phosphoglycerate dehydrogenase / 2-oxoglutarate reductase: 8069362, 8077869, 8079596.
L-Serine <=> Pyruvate. L-Serine <=> Pyruvate + Ammonia (R00220, EC 4.3.1.19). Catalysed by threonine dehydratase: 8062907.
L-Serine <=> O-Phospho-L-serine. O-Phospho-L-serine + H2O <=> L-Serine + Orthophosphate (R00582, EC 3.1.3.3). Catalysed by phosphoserine phosphatase: 8079141.
O-Phospho-L-serine <=> 3-Phosphonooxypyruvate. O-Phospho-L-serine + 2-Oxoglutarate <=> 3-Phosphonooxypyruvate + L-Glutamate (R04173, EC 2.6.1.52). Catalysed by phosphoserine aminotransferase: 110431746.
L-Cystathionine <=> L-Homocysteine. L-Cystathionine + H2O <=> L-Homocysteine + Ammonia + Pyruvate (R01286, EC 4.4.1.13). Catalysed by cysteine-S-conjugate beta-lyase: 8064048.
2-(2'-Methylthio)ethylmalic acid <=> 3-(2'-Methylthio)ethylmalic acid (R08620, EC 4.2.1.170). Catalysed by 3-isopropylmalate/(R)-2-methylmalate dehydratase large subunit: 8055065.
2-Oxo-5-methylthiopentanoic acid <=> Homomethionine. 2-Oxo-5-methylthiopentanoic acid + L-Amino acid <=> Homomethionine + 2-Oxo acid (R08622, EC 2.6.1.-). Catalysed by branched-chain amino acid aminotransferase: 110431692, 110431942, 110435962, 8064642.
L-Homocysteine <=> L-Methionine. 5-Methyltetrahydropteroyltri-L-glutamate + L-Homocysteine <=> Tetrahydropteroyltri-L-glutamate + L-Methionine (R04405, EC 2.1.1.14). Catalysed by 5-methyltetrahydropteroyltriglutamate--homocysteine methyltransferase: 110429673, 110431907.
L-Homocysteine <=> L-Methionine. S-Methyl-L-methionine + L-Homocysteine <=> 2 L-Methionine (R11063, EC 2.1.1.10). Catalysed by homocysteine S-methyltransferase: 8056874, 8070125, 8072141.
2-Phospho-D-glycerate <=> Phosphoenolpyruvate. 2-Phospho-D-glycerate <=> Phosphoenolpyruvate + H2O (R00658, EC 4.2.1.11). Catalysed by enolase 1/2/3: 110431020, 110431021, 8065383, 8081530.
2-Phospho-D-glycerate <=> 3-Phospho-D-glycerate (R01518, EC 5.4.2.11, 5.4.2.12). Catalysed by 2,3-bisphosphoglycerate-dependent phosphoglycerate mutase: 110434942, 8081274; 2,3-bisphosphoglycerate-independent phosphoglycerate mutase: 110433509, 8083675; 2,3-bisphosphoglycerate-dependent phosphoglycerate mutase: 8083557, 8085618.
Ammonia <=> L-Glutamine. L-Glutamine + H2O <=> L-Glutamate + Ammonia (R00256, EC 6.3.5.5). Catalysed by carbamoyl-phosphate synthase large subunit: 8078204; carbamoyl-phosphate synthase small subunit: 8073153.
L-Proline <=> (S)-1-Pyrroline-5-carboxylate. L-Proline + NAD+ <=> (S)-1-Pyrroline-5-carboxylate + NADH + H+ (R01248, EC 1.5.1.2). Catalysed by pyrroline-5-carboxylate reductase: 8081331.
L-Proline <=> (S)-1-Pyrroline-5-carboxylate. L-Proline + NADP+ <=> (S)-1-Pyrroline-5-carboxylate + NADPH + H+ (R01251, EC 1.5.1.2). Catalysed by pyrroline-5-carboxylate reductase: 8081331.
L-Proline <=> (S)-1-Pyrroline-5-carboxylate. L-Proline + Quinone <=> (S)-1-Pyrroline-5-carboxylate + Hydroquinone (R01253, EC 1.5.5.2). Catalysed by proline dehydrogenase: 8058116.
ATP + Glycerol <=> ADP + sn-Glycerol 3-phosphate (R00847, EC 2.7.1.30). Catalysed by glycerol kinase: 8079574.
Links sn-Glycerol 3-phosphate and Glycerol. sn-Glycerol 3-phosphate + H2O <=> Glycerol + Orthophosphate (R00841, EC 3.1.3.21). Catalysed by (DL)-glycerol-3-phosphatase: 8073243, 8073254.
ADP <=> ATP. ATP + H2O <=> ADP + Orthophosphate (R00086, EC 3.6.1.15, 3.6.1.5). Catalysed by apyrase: 8075671, 8080757; nucleoside-triphosphatase: 8061434; apyrase: 8067142, 8067632, 8071608, 8074461, 8076917, 8083035, 8084559.
Links 1-Acylglycerol and Glycerol. 1-Acylglycerol + H2O <=> Glycerol + Fatty acid (R01351, EC 3.1.1.23). Catalysed by acylglycerol lipase: 8056227, 8057766, 8057767, 8059995, 8072888, 8081761.
Links D-Glyceraldehyde and D-Glycerate. D-Glyceraldehyde + NAD+ + H2O <=> D-Glycerate + NADH + H+ (R01752, EC 1.2.1.3). Catalysed by aldehyde dehydrogenase (NAD+): 110430835, 110434959, 8078880, 8079744, 8079901, 8083334; aldehyde dehydrogenase family 7 member A1: 8080995.
Links Triacylglycerol and 1,2-Diacyl-sn-glycerol. Triacylglycerol + H2O <=> 1,2-Diacyl-sn-glycerol + Fatty acid (R02250, EC 3.1.1.3). Catalysed by TAG lipase / steryl ester hydrolase / phospholipase A2 / LPA acyltransferase: 8057399, 8079231.
1,2-Diacyl-sn-glycerol <=> Phosphatidate. Phosphatidate + H2O <=> 1,2-Diacyl-sn-glycerol + Orthophosphate (R02239, EC 3.1.3.4). Catalysed by phosphatidate phosphatase LPIN: 8061778, 8079103; diacylglycerol diphosphate phosphatase / phosphatidate phosphatase: 110432554, 110436818, 8060829, 8061114, 8061830, 8063098, 8082440, 8083459.
Phosphatidylserine <=> Phosphatidylethanolamine. Phosphatidylserine <=> Phosphatidylethanolamine + CO2 (R02055, EC 4.1.1.65). Catalysed by phosphatidylserine decarboxylase: 8077390.
Phosphatidylethanolamine <=> Phosphatidate. Phosphatidylethanolamine + H2O <=> Ethanolamine + Phosphatidate (R02051, EC 3.1.4.4). Catalysed by phospholipase D1/2: 110432009, 110433400, 8054460, 8054988, 8060260, 8060338, 8061909, 8062892, 8065077, 8068245, 8071513, 8076336, 8080948, 8085735; phospholipase D3/4: 8069342.
Phosphatidate <=> CDP-diacylglycerol. CTP + Phosphatidate <=> Diphosphate + CDP-diacylglycerol (R01799, EC 2.7.7.41). Catalysed by phosphatidate cytidylyltransferase: 110433280, 8055075, 8065475, 8079222.
Phosphatidylcholine <=> Phosphatidate. Phosphatidylcholine + H2O <=> Phosphatidate + Choline (R01310, EC 3.1.4.4). Catalysed by phospholipase D1/2: 110432009, 110433400, 8054460, 8054988, 8060260, 8060338, 8061909, 8062892, 8065077, 8068245, 8071513, 8076336, 8080948, 8085735; phospholipase D3/4: 8069342.
Phosphatidate <=> 1-Acyl-sn-glycerol 3-phosphate. Phosphatidate + CoA <=> 1-Acyl-sn-glycerol 3-phosphate + Acyl-CoA (R02241, EC 2.3.1.51). Catalysed by 1-acyl-sn-glycerol-3-phosphate acyltransferase: 110431696; lysocardiolipin and lysophospholipid acyltransferase: 8080075, 8082357; lysophospholipid acyltransferase: 8073907; lysophosphatidic acid acyltransferase / lysophosphatidylinositol acyltransferase: 8067213, 8068336; TAG lipase / steryl ester hydrolase / phospholipase A2 / LPA acyltransferase: 8057399, 8079231.
Phosphatidylcholine <=> 1,2-Diacyl-sn-glycerol. Phosphatidylcholine + H2O <=> 1,2-Diacyl-sn-glycerol + Choline phosphate (R01312, EC 3.1.4.3). Catalysed by phospholipase C: 8060857, 8062339, 8071993, 8072374, 8080216.
1,2-Diacyl-sn-glycerol <=> Phosphatidate. ATP + 1,2-Diacyl-sn-glycerol <=> ADP + Phosphatidate (R02240, EC 2.7.1.107). Catalysed by diacylglycerol kinase (ATP): 110429786, 8054716, 8066282, 8067933, 8069683, 8074256, 8074765, 8082713.
Links 1,2-Diacyl-sn-glycerol and Triacylglycerol. Phospholipid + 1,2-Diacyl-sn-glycerol <=> Lysophospholipid + Triacylglycerol (R05333, EC 2.3.1.158). Catalysed by phospholipid:diacylglycerol acyltransferase: 8081010.
Links Triacylglycerol and 1,2-Diacyl-sn-glycerol. Triacylglycerol + CoA <=> 1,2-Diacyl-sn-glycerol + Acyl-CoA (R02251, EC 2.3.1.20). Catalysed by diacylglycerol O-acyltransferase 1: 8055715, 8076727; diacylglycerol O-acyltransferase 2, plant: 110431365, 8073494, 8073830; diacylglycerol O-acyltransferase 3, plant: 8071290; diacylglycerol/phytol O-acyltransferase: 8058981, 8086355.
Links 1,2-Diacyl-sn-glycerol and Sulfoquinovosyldiacylglycerol. UDP-6-sulfoquinovose + 1,2-Diacyl-sn-glycerol <=> Sulfoquinovosyldiacylglycerol + UDP (R06867). Catalysed by sulfoquinovosyltransferase: 8054289, 8054484, 8073325.
Phosphatidylcholine <=> (9Z,12Z,15Z)-Octadecatrienoic acid. Phosphatidylcholine + H2O <=> 1-Acyl-sn-glycero-3-phosphocholine + (9Z,12Z,15Z)-Octadecatrienoic acid (R07859, EC 3.1.1.4). Catalysed by secretory phospholipase A2: 8062928; TAG lipase / steryl ester hydrolase / phospholipase A2 / LPA acyltransferase: 8057399, 8079231.
Phosphatidylcholine <=> (9Z,12Z,15Z)-Octadecatrienoic acid. Phosphatidylcholine + H2O <=> 2-Acyl-sn-glycero-3-phosphocholine + (9Z,12Z,15Z)-Octadecatrienoic acid (R07860, EC 3.1.1.32). Catalysed by phospholipase A1: 8085653; phospholipase A1: 8058995, 8063970.
Phosphatidylethanolamine <=> 1,2-Diacyl-sn-glycerol. Phosphatidylethanolamine + H2O <=> 1,2-Diacyl-sn-glycerol + Ethanolamine phosphate (R02052, EC 3.1.4.3). Catalysed by phospholipase C: 8060857, 8062339, 8071993, 8072374, 8080216.
Phosphatidyl-N-methylethanolamine <=> Phosphatidyl-N-dimethylethanolamine. S-Adenosyl-L-methionine + Phosphatidyl-N-methylethanolamine <=> S-Adenosyl-L-homocysteine + Phosphatidyl-N-dimethylethanolamine (R03424, EC 2.1.1.71). Catalysed by phosphatidyl-N-methylethanolamine N-methyltransferase: 8072454.
Phosphatidyl-N-dimethylethanolamine <=> Phosphatidylcholine. S-Adenosyl-L-methionine + Phosphatidyl-N-dimethylethanolamine <=> S-Adenosyl-L-homocysteine + Phosphatidylcholine (R01320, EC 2.1.1.71). Catalysed by phosphatidyl-N-methylethanolamine N-methyltransferase: 8072454.
Phosphatidylethanolamine <=> 1,2-Diacyl-sn-glycerol. CDP-ethanolamine + 1,2-Diacyl-sn-glycerol <=> CMP + Phosphatidylethanolamine (R02057, EC 2.7.8.1). Catalysed by ethanolaminephosphotransferase: 8068243, 8070747.
Phosphatidylserine <=> Phosphatidylethanolamine. Phosphatidylethanolamine + L-Serine <=> Phosphatidylserine + Ethanolamine (R07376, EC 2.7.8.29). Catalysed by phosphatidylserine synthase 2: 8074565, 8079060.
ADP <=> ATP. ATP + NDP <=> ADP + Nucleoside triphosphate (R00331, EC 2.7.4.6). Catalysed by nucleoside-diphosphate kinase: 110430365, 8058066, 8068811, 8080696.
L-Ornithine <=> L-Glutamate 5-semialdehyde. L-Ornithine + 2-Oxoglutarate <=> L-Glutamate 5-semialdehyde + L-Glutamate (R00667, EC 2.6.1.13). Catalysed by ornithine--oxo-acid transaminase: 8062211.
L-Glutamate 5-semialdehyde <=> L-Glutamyl 5-phosphate. L-Glutamate 5-semialdehyde + Orthophosphate + NADP+ <=> L-Glutamyl 5-phosphate + NADPH + H+ (R03313, EC 1.2.1.41). Catalysed by delta-1-pyrroline-5-carboxylate synthetase: 110430201, 110433516.
N-Acetyl-L-glutamate 5-semialdehyde <=> N-Acetyl-L-glutamate 5-phosphate. N-Acetyl-L-glutamate 5-semialdehyde + Orthophosphate + NADP+ <=> N-Acetyl-L-glutamate 5-phosphate + NADPH + H+ (R03443, EC 1.2.1.38). Catalysed by N-acetyl-gamma-glutamyl-phosphate reductase: 8064210.
L-Ornithine <=> Putrescine. L-Ornithine <=> Putrescine + CO2 (R00670, EC 4.1.1.17). Catalysed by ornithine decarboxylase: 8054989, 8054990, 8054995, 8058625, 8077429.
N-Methylputrescine <=> 1-Methylpyrrolinium. N-Methylputrescine + Oxygen + H+ <=> 1-Methylpyrrolinium + Hydrogen peroxide + Ammonia (R04027, EC 1.4.3.21). Catalysed by primary-amine oxidase: 8056374, 8063333, 8068603, 8069427, 8073581, 8081828.
S-Adenosylmethioninamine + Putrescine <=> Spermidine. S-Adenosylmethioninamine + Putrescine <=> 5'-Methylthioadenosine + Spermidine (R01920, EC 2.5.1.16). Catalysed by spermidine synthase: 110432894, 8058858, 8078343, 8085223.
sn-Glycerol 3-phosphate <=> Glycerone phosphate. sn-Glycerol 3-phosphate + NAD+ <=> Glycerone phosphate + NADH + H+ (R00842, EC 1.1.1.8). Catalysed by glycerol-3-phosphate dehydrogenase (NAD+): 8062295, 8077048, 8078055, 8078454, 8082400.
sn-Glycerol 3-phosphate <=> Glycerone phosphate. sn-Glycerol 3-phosphate + FAD <=> Glycerone phosphate + FADH2 (R00848, EC 1.1.5.3). Catalysed by glycerol-3-phosphate dehydrogenase: 8067785.
sn-Glycerol 3-phosphate <=> 1-Acyl-sn-glycerol 3-phosphate. sn-Glycerol 3-phosphate + Acyl-CoA <=> 1-Acyl-sn-glycerol 3-phosphate + CoA (R00851, EC 2.3.1.15). Catalysed by glycerol-3-phosphate O-acyltransferase 3/4: 8081534; glycerol-3-phosphate acyltransferase: 8060114, 8060315, 8061746, 8061765, 8066516, 8067792, 8068078, 8072403, 8079682, 8082104, 8082995, 8085839.
sn-Glycerol 3-phosphate <=> 2-Acyl-sn-glycerol 3-phosphate. sn-Glycerol 3-phosphate + Acyl-CoA <=> 2-Acyl-sn-glycerol 3-phosphate + CoA (R06872, EC 2.3.1.198). Catalysed by glycerol-3-phosphate acyltransferase: 8060114, 8060315, 8061746, 8061765, 8066516, 8067792, 8068078, 8072403, 8079682, 8082104, 8082995, 8085839.
D-Ribulose 5-phosphate <=> D-Xylulose 5-phosphate (R01529, EC 5.1.3.1). Catalysed by ribulose-phosphate 3-epimerase: 110433451, 8054783.
4-Hydroxy-3-polyprenylbenzoate <=> 3,4-Dihydroxy-5-polyprenylbenzoate. 4-Hydroxy-3-polyprenylbenzoate + 2 Reduced [2Fe-2S] ferredoxin + Oxygen + 2 H+ <=> 3,4-Dihydroxy-5-polyprenylbenzoate + 2 Oxidized [2Fe-2S] ferredoxin + H2O (R08770, EC 1.14.15.45). Catalysed by 4-hydroxy-3-polyprenylbenzoate 5-hydroxylase / 2-methoxy-6-polyprenylphenol 4-hydroxylase: 8080177.
3,4-Dihydroxy-5-polyprenylbenzoate <=> 3-Methoxy-4-hydroxy-5-polyprenylbenzoate. 3,4-Dihydroxy-5-polyprenylbenzoate + S-Adenosyl-L-methionine <=> 3-Methoxy-4-hydroxy-5-polyprenylbenzoate + S-Adenosyl-L-homocysteine (R08771, EC 2.1.1.114). Catalysed by polyprenyldihydroxybenzoate methyltransferase / 3-demethylubiquinol 3-O-methyltransferase: 8071329.
3-Methoxy-4-hydroxy-5-polyprenylbenzoate <=> 2-Polyprenyl-6-methoxyphenol. 3-Methoxy-4-hydroxy-5-polyprenylbenzoate <=> 2-Polyprenyl-6-methoxyphenol + CO2 (R08772, EC 4.1.1.130). Catalysed by 4-hydroxy-3-methoxy-5-polyprenylbenzoate decarboxylase: 8070313.
2-Polyprenyl-6-methoxyphenol <=> 2-Polyprenyl-6-methoxy-1,4-benzoquinone. 2-Polyprenyl-6-methoxyphenol + Oxygen <=> 2-Polyprenyl-6-methoxy-1,4-benzoquinone + H2O (R08773, EC 1.14.13.-). Catalysed by 4-hydroxy-3-polyprenylbenzoate 5-hydroxylase / 2-methoxy-6-polyprenylphenol 4-hydroxylase: 8080177.
2-Polyprenyl-6-methoxy-1,4-benzoquinone <=> 2-Polyprenyl-3-methyl-6-methoxy-1,4-benzoquinone. 2-Polyprenyl-6-methoxy-1,4-benzoquinone + S-Adenosyl-L-methionine <=> 2-Polyprenyl-3-methyl-6-methoxy-1,4-benzoquinone + S-Adenosyl-L-homocysteine (R08774). Catalysed by 2-methoxy-6-polyprenyl-1,4-benzoquinol methylase: 8081356.
2-Polyprenyl-3-methyl-5-hydroxy-6-methoxy-1,4-benzoquinone <=> Ubiquinone. 2-Polyprenyl-3-methyl-5-hydroxy-6-methoxy-1,4-benzoquinone + S-Adenosyl-L-methionine <=> Ubiquinone + S-Adenosyl-L-homocysteine (R08781, EC 2.1.1.64). Catalysed by polyprenyldihydroxybenzoate methyltransferase / 3-demethylubiquinol 3-O-methyltransferase: 8071329.
D-Fructose 6-phosphate <=> D-Fructose 1,6-bisphosphate. ATP + D-Fructose 6-phosphate <=> ADP + D-Fructose 1,6-bisphosphate (R00756, EC 2.7.1.11). Catalysed by 6-phosphofructokinase 1: 8057789, 8062161, 8065903, 8068797, 8070625, 8073561, 8075677, 8078732, 8084429.
D-Fructose 1,6-bisphosphate <=> Glycerone phosphate + D-Glyceraldehyde 3-phosphate (R01068, EC 4.1.2.13). Catalysed by fructose-bisphosphate aldolase, class I: 8070439, 8073648, 8076279, 8078696, 8082275, 8084524.
D-Glyceraldehyde 3-phosphate <=> Glycerone phosphate (R01015, EC 5.3.1.1). Catalysed by triosephosphate isomerase (TIM): 8057784, 8060801, 8063311.
D-Glyceraldehyde 3-phosphate <=> 3-Phospho-D-glyceroyl phosphate. D-Glyceraldehyde 3-phosphate + Orthophosphate + NAD+ <=> 3-Phospho-D-glyceroyl phosphate + NADH + H+ (R01061, EC 1.2.1.12). Catalysed by glyceraldehyde 3-phosphate dehydrogenase (phosphorylating): 110430988, 110430989, 110436825, 8056489, 8068693, 8076121.
D-Glyceraldehyde 3-phosphate + D-Fructose 6-phosphate <=> D-Erythrose 4-phosphate + D-Xylulose 5-phosphate. D-Fructose 6-phosphate + D-Glyceraldehyde 3-phosphate <=> D-Erythrose 4-phosphate + D-Xylulose 5-phosphate (R01067, EC 2.2.1.1). Catalysed by transketolase: 8068395, 8069074, 8072707, 8085774.
D-Glyceraldehyde 3-phosphate + Sedoheptulose 7-phosphate <=> D-Xylulose 5-phosphate + D-Ribose 5-phosphate. Sedoheptulose 7-phosphate + D-Glyceraldehyde 3-phosphate <=> D-Ribose 5-phosphate + D-Xylulose 5-phosphate (R01641, EC 2.2.1.1). Catalysed by transketolase: 8068395, 8069074, 8072707, 8085774.
D-Ribose 5-phosphate <=> 5-Phospho-alpha-D-ribose 1-diphosphate. ATP + D-Ribose 5-phosphate <=> AMP + 5-Phospho-alpha-D-ribose 1-diphosphate (R01049, EC 2.7.6.1). Catalysed by ribose-phosphate pyrophosphokinase: 8055076, 8059545, 8083460.
D-Ribose 5-phosphate <=> D-Ribulose 5-phosphate (R01056, EC 5.3.1.6). Catalysed by ribose 5-phosphate isomerase A: 110432544, 8069304, 8074233, 8083931.
D-Glyceraldehyde 3-phosphate + Sedoheptulose 7-phosphate <=> D-Erythrose 4-phosphate + D-Fructose 6-phosphate. Sedoheptulose 7-phosphate + D-Glyceraldehyde 3-phosphate <=> D-Erythrose 4-phosphate + D-Fructose 6-phosphate (R08575, EC 2.2.1.2). Catalysed by transaldolase: 110434038, 8076588.
D-Fructose 6-phosphate <=> D-Fructose 1,6-bisphosphate. D-Fructose 1,6-bisphosphate + H2O <=> D-Fructose 6-phosphate + Orthophosphate (R00762, EC 3.1.3.11). Catalysed by fructose-1,6-bisphosphatase I: 110430626, 110430937, 110433572, 8069388.
D-Fructose 6-phosphate <=> D-Fructose 1,6-bisphosphate. Diphosphate + D-Fructose 6-phosphate <=> Orthophosphate + D-Fructose 1,6-bisphosphate (R00764, EC 2.7.1.90). Catalysed by diphosphate-dependent phosphofructokinase: 110430758, 110432881, 8061499, 8071788, 8071861.
2-Oxoadipate <=> Glutaryl-CoA. 2-Oxoadipate + CoA + NAD+ <=> Glutaryl-CoA + CO2 + NADH + H+ (R01933, EC 1.2.1.-). Catalysed by dihydrolipoyl dehydrogenase: 110433993, 8071187, 8071199, 8086307; 2-oxoglutarate dehydrogenase E2 component (dihydrolipoamide succinyltransferase): 110437027.
L-2-Aminoadipate 6-semialdehyde <=> N6-(L-1,3-Dicarboxypropyl)-L-lysine. N6-(L-1,3-Dicarboxypropyl)-L-lysine + NAD+ + H2O <=> L-Glutamate + L-2-Aminoadipate 6-semialdehyde + NADH + H+ (R02313, EC 1.5.1.9). Catalysed by alpha-aminoadipic semialdehyde synthase: 8081954.
N6-(L-1,3-Dicarboxypropyl)-L-lysine <=> L-Lysine. N6-(L-1,3-Dicarboxypropyl)-L-lysine + NADP+ + H2O <=> L-Lysine + 2-Oxoglutarate + NADPH + H+ (R00716, EC 1.5.1.8). Catalysed by alpha-aminoadipic semialdehyde synthase: 8081954.
L-2-Aminoadipate <=> L-2-Aminoadipate 6-semialdehyde. L-2-Aminoadipate 6-semialdehyde + NAD+ + H2O <=> L-2-Aminoadipate + NADH + H+ (R03102, EC 1.2.1.31). Catalysed by aldehyde dehydrogenase family 7 member A1: 8080995.
L-2-Aminoadipate <=> L-2-Aminoadipate 6-semialdehyde. L-2-Aminoadipate 6-semialdehyde + NADP+ + H2O <=> L-2-Aminoadipate + NADPH + H+ (R03103, EC 1.2.1.31). Catalysed by aldehyde dehydrogenase family 7 member A1: 8080995.
Gibberellin A12 <=> Gibberellin A53 (R06329). Catalysed by gibberellin 13-oxidase: 8078565, 8084552.
Indole <=> L-Tryptophan. L-Serine + Indole <=> L-Tryptophan + H2O (R00674, EC 4.2.1.20). Catalysed by tryptophan synthase alpha chain: 8056620, 8081256; tryptophan synthase beta chain: 8067797; tryptophan synthase beta chain: 8067674.
S-Adenosyl-L-methionine <=> S-Adenosylmethioninamine. S-Adenosyl-L-methionine + H+ <=> S-Adenosylmethioninamine + CO2 (R00178, EC 4.1.1.50). Catalysed by S-adenosylmethionine decarboxylase: 8059669, 8060272, 8075884.
Gibberellin A9 <=> Gibberellin A51. Gibberellin A9 + 2-Oxoglutarate + Oxygen <=> Gibberellin A51 + Succinate + CO2 (R06337, EC 1.14.11.13). Catalysed by gibberellin 2beta-dioxygenase: 110430054, 8054497, 8063590, 8072094, 8074781, 8078396, 8080913, 8081423, 8081983, 8082969, 8086321.
Gibberellin A51 <=> Gibberellin A51-catabolite (R06343, EC 1.14.11.13). Catalysed by gibberellin 2beta-dioxygenase: 110430054, 8054497, 8063590, 8072094, 8074781, 8078396, 8080913, 8081423, 8081983, 8082969, 8086321.
L-Arginine <=> Urea + L-Ornithine. L-Arginine + H2O <=> L-Ornithine + Urea (R00551, EC 3.5.3.1). Catalysed by arginase: 8057337.
L-Arginine <=> Agmatine. L-Arginine <=> Agmatine + CO2 (R00566, EC 4.1.1.19). Catalysed by arginine decarboxylase: 8068388.
Agmatine <=> N-Carbamoylputrescine. Agmatine + H2O <=> N-Carbamoylputrescine + Ammonia (R01416, EC 3.5.3.12). Catalysed by agmatine deiminase: 8073557.
Isocitrate <=> 2-Oxoglutarate. Isocitrate + NAD+ <=> 2-Oxoglutarate + CO2 + NADH + H+ (R00709, EC 1.1.1.41). Catalysed by isocitrate dehydrogenase (NAD+): 110436564, 8056475, 8074533.
Isocitrate <=> Oxalosuccinate. Isocitrate + NADP+ <=> Oxalosuccinate + NADPH + H+ (R01899, EC 1.1.1.42). Catalysed by isocitrate dehydrogenase: 110430300, 110433864, 8075909.
Oxalosuccinate <=> 2-Oxoglutarate. Oxalosuccinate <=> 2-Oxoglutarate + CO2 (R00268, EC 1.1.1.42). Catalysed by isocitrate dehydrogenase: 110430300, 110433864, 8075909.
(S)-Malate <=> Fumarate. (S)-Malate <=> Fumarate + H2O (R01082, EC 4.2.1.2). Catalysed by fumarate hydratase, class II: 110431614.
D-Glucose 1-phosphate <=> ADP-glucose. ADP-glucose + H2O <=> AMP + D-Glucose 1-phosphate (R00951, EC 3.6.1.21). Catalysed by ADP-sugar diphosphatase: 8069051.
D-Glucose 1-phosphate <=> alpha-D-Glucose 6-phosphate (R00959, EC 5.4.2.2). Catalysed by phosphoglucomutase: 8063383, 8084835.
alpha-D-Glucose 6-phosphate <=> beta-D-Glucose 6-phosphate (R02739, EC 5.1.3.15, 5.3.1.9). Catalysed by glucose-6-phosphate 1-epimerase: 8058267, 8064696, 8072286, 8073234, 8075824, 8076139, 8082527; glucose-6-phosphate isomerase: 110430827, 8083248.
beta-D-Glucose 6-phosphate <=> D-Glucono-1,5-lactone 6-phosphate. beta-D-Glucose 6-phosphate + NADP+ <=> D-Glucono-1,5-lactone 6-phosphate + NADPH + H+ (R02736, EC 1.1.1.363, 1.1.1.49). Catalysed by glucose-6-phosphate 1-dehydrogenase: 110431688, 110434344, 110436319, 8057349, 8069402.
D-Glucono-1,5-lactone 6-phosphate <=> 6-Phospho-D-gluconate. D-Glucono-1,5-lactone 6-phosphate + H2O <=> 6-Phospho-D-gluconate (R02035, EC 3.1.1.31). Catalysed by 6-phosphogluconolactonase: 8054887, 8060548, 8066294, 8079017.
6-Phospho-D-gluconate <=> D-Ribulose 5-phosphate. 6-Phospho-D-gluconate + NADP+ <=> D-Ribulose 5-phosphate + CO2 + NADPH + H+ (R01528, EC 1.1.1.44). Catalysed by 6-phosphogluconate dehydrogenase: 110431266, 8075790.
6-Phospho-D-gluconate <=> D-Ribulose 5-phosphate. 6-Phospho-D-gluconate + NAD+ <=> D-Ribulose 5-phosphate + CO2 + NADH + H+ (R10221, EC 1.1.1.343). Catalysed by 6-phosphogluconate dehydrogenase: 110431266, 8075790.
beta-D-Glucose 6-phosphate <=> D-Glucono-1,5-lactone 6-phosphate. beta-D-Glucose 6-phosphate + NAD+ <=> D-Glucono-1,5-lactone 6-phosphate + NADH + H+ (R10907, EC 1.1.1.363). Catalysed by glucose-6-phosphate 1-dehydrogenase: 110431688, 110434344, 110436319, 8057349, 8069402.
alpha-D-Glucose 6-phosphate <=> beta-D-Fructose 6-phosphate (R02740, EC 5.3.1.9). Catalysed by glucose-6-phosphate isomerase: 110430827, 8083248.
alpha-D-Glucose 6-phosphate <=> D-Fructose 6-phosphate (R13199, EC 5.3.1.9). Catalysed by glucose-6-phosphate isomerase: 110430827, 8083248.
D-Glucose 1-phosphate <=> D-Glucose 6-phosphate (R08639, EC 5.4.2.2). Catalysed by phosphoglucomutase: 8063383, 8084835.
D-Glucose 6-phosphate <=> D-Glucose. ATP + D-Glucose <=> ADP + D-Glucose 6-phosphate (R00299, EC 2.7.1.1). Catalysed by hexokinase: 8055699, 8062170, 8068947, 8069810, 8076818, 8081321, 8084358.
D-Gluconic acid <=> 6-Phospho-D-gluconate. ATP + D-Gluconic acid <=> ADP + 6-Phospho-D-gluconate (R01737, EC 2.7.1.12). Catalysed by gluconokinase: 8069020.
D-Glucose 6-phosphate <=> D-Fructose 6-phosphate (R00771, EC 5.3.1.9). Catalysed by glucose-6-phosphate isomerase: 110430827, 8083248.
D-Glucose 6-phosphate <=> 1D-myo-Inositol 3-phosphate (R07324, EC 5.5.1.4). Catalysed by myo-inositol-1-phosphate synthase: 110432775, 8155424.
1D-myo-Inositol 3-phosphate <=> myo-Inositol. 1D-myo-Inositol 3-phosphate + H2O <=> myo-Inositol + Orthophosphate (R01187, EC 3.1.3.25). Catalysed by inositol-phosphate phosphatase / L-galactose 1-phosphate phosphatase: 8063002; inositol-phosphate phosphatase / L-galactose 1-phosphate phosphatase / histidinol-phosphatase: 8085818.
1D-myo-Inositol 3-phosphate <=> myo-Inositol. ATP + myo-Inositol <=> ADP + 1D-myo-Inositol 3-phosphate (R07279, EC 2.7.1.64). Catalysed by 1D-myo-inositol 3-kinase: 110434988.
Starch <=> D-Glucose 1-phosphate. Starch + Orthophosphate <=> Amylose + D-Glucose 1-phosphate (R02111, EC 2.4.1.1). Catalysed by glycogen phosphorylase: 110431626, 8060105; 4-alpha-glucanotransferase: 8072271, 8079356.
Starch <=> Maltose + Dextrin. Starch <=> Dextrin + Maltose (R02112, EC 3.2.1.1, 3.2.1.2). Catalysed by alpha-amylase: 110436912, 8056206, 8063704, 8065370, 8069792, 8072062, 8075199, 8078919, 8083215, 8083539; beta-amylase: 110432978, 8058060, 8062554, 8069915, 8070506, 8077549, 8080586, 8084089.
Maltodextrin <=> Maltose. Maltodextrin + H2O <=> Maltose (R11262, EC 3.2.1.1, 3.2.1.2). Catalysed by alpha-amylase: 110436912, 8056206, 8063704, 8065370, 8069792, 8072062, 8075199, 8078919, 8083215, 8083539; beta-amylase: 110432978, 8058060, 8062554, 8069915, 8070506, 8077549, 8080586, 8084089.
alpha,alpha-Trehalose <=> D-Glucose. alpha,alpha-Trehalose + H2O <=> 2 D-Glucose (R00010, EC 3.2.1.28). Catalysed by alpha,alpha-trehalase: 8062898.
Naringenin <=> Eriodictyol. Naringenin + [Reduced NADPH---hemoprotein reductase] + Oxygen <=> Eriodictyol + [Oxidized NADPH---hemoprotein reductase] + H2O (R02442, EC 1.14.14.81, 1.14.14.82). Catalysed by flavonoid 3'-monooxygenase: 8056468, 8070594, 8070599, 8072541; flavonoid 3',5'-hydroxylase: 8080780, 8082602.
Taxifolin <=> Quercetin. Taxifolin + 2-Oxoglutarate + Oxygen <=> Quercetin + Succinate + CO2 + H2O (R02160, EC 1.14.20.6). Catalysed by flavonol synthase: 8078926.
Isoquercitrin <=> Rutin. Isoquercitrin + UDP-L-rhamnose <=> Rutin + UDP (R04900, EC 2.4.1.159). Catalysed by flavonol-3-O-glucoside L-rhamnosyltransferase: 8066960, 8069309, 8069310.
Quercetin <=> Myricetin. Quercetin + [Reduced NADPH---hemoprotein reductase] + Oxygen <=> Myricetin + [Oxidized NADPH---hemoprotein reductase] + H2O (R10258, EC 1.14.14.81). Catalysed by flavonoid 3',5'-hydroxylase: 8080780, 8082602.
Taxifolin <=> Dihydromyricetin. Taxifolin + [Reduced NADPH---hemoprotein reductase] + Oxygen <=> Dihydromyricetin + [Oxidized NADPH---hemoprotein reductase] + H2O (R03639, EC 1.14.14.81). Catalysed by flavonoid 3',5'-hydroxylase: 8080780, 8082602.
Dihydromyricetin <=> Myricetin. Dihydromyricetin + 2-Oxoglutarate + Oxygen <=> Myricetin + Succinate + CO2 + H2O (R06539, EC 1.14.20.6). Catalysed by flavonol synthase: 8078926.
Eriodictyol <=> Pentahydroxyflavanone. Eriodictyol + [Reduced NADPH---hemoprotein reductase] + Oxygen <=> Pentahydroxyflavanone + [Oxidized NADPH---hemoprotein reductase] + H2O (R04902, EC 1.14.14.81). Catalysed by flavonoid 3',5'-hydroxylase: 8080780, 8082602.
Eriodictyol <=> Luteolin. Eriodictyol + [Reduced NADPH---hemoprotein reductase] + Oxygen <=> Luteolin + [Oxidized NADPH---hemoprotein reductase] + 2 H2O (R12279, EC 1.14.19.76). Catalysed by flavone synthase II: 8056944.
Apigenin <=> Luteolin. Apigenin + [Reduced NADPH---hemoprotein reductase] + Oxygen <=> Luteolin + [Oxidized NADPH---hemoprotein reductase] + H2O (R06537, EC 1.14.14.81, 1.14.14.82). Catalysed by flavonoid 3'-monooxygenase: 8056468, 8070594, 8070599, 8072541; flavonoid 3',5'-hydroxylase: 8080780, 8082602.
